Peptidoglycan biosynthesis in Shewanella frigidimarina NCIMB 400
Subsystem of Shewanella frigidimarina NCIMB 400 (ModelSEED/ProjectNotebooks), a genome-scale metabolic model of Shewanella frigidimarina NCIMB 400. It holds 6 reactions and 4 genes.
The model file names no subsystems; reactions are grouped by the subsystem or pathway that their identifiers have in BiGG, VMH, KEGG or MetaCyc, so a group may be only a fragment of its pathway.

reaction | equation | compartment | EC | gene rule | PMID
rxn03901: Undecaprenyl-diphosphate phosphohydrolase | H2O + Bactoprenyl diphosphate → Phosphate + H+ + Undecaprenylphosphate | cytosol | 3.6.1.27 | peg_2868 | -
rxn03904: UDPMurAc(oyl-L-Ala-D-gamma-Glu-L-Lys-D-Ala-D-Ala):undecaprenyl- | UDP-N-acetylmuramoyl-L-alanyl-D-glutamyl-6-carboxy-L-lysyl-D-alanyl- D-alanine + Undecaprenylphosphate ⇌ Undecaprenyl-diphospho-N-acetylmuramoyl-L-alanyl-D-glutamyl-meso-2-6-diaminopimeloyl-D-alanyl-D-alanine + UMP | cytosol | 2.7.8.13 | peg_3627 | -
rxn03903: UDPMurAc(oyl-L-Ala-D-gamma-Glu-L-Lys-D-Ala-D-Ala):undecaprenyl- | UDPMurAc(oyl-L-Ala-D-gamma-Glu-L-Lys-D-Ala-D-Ala) + Undecaprenylphosphate ⇌ UMP + MurAc(oyl-L-Ala-D-gamma-Glu-L-Lys-D-Ala-D-Ala)-diphospho- undecaprenol | cytosol | 2.7.8.13 | peg_3627 | -
rxn03933: UDP-N-acetylglucosamine-N-acetylmuramyl-(pentapeptide)pyrophosphoryl-undecaprenol N-acetylglucosamine transferase | UDP-N-acetylglucosamine + MurAc(oyl-L-Ala-D-gamma-Glu-L-Lys-D-Ala-D-Ala)-diphospho- undecaprenol ⇌ UDP + Undecaprenyl-diphospho-N-acetylmuramoyl-(N-acetylglucosamine)-L-alanyl-gamma-D-glutamyl-L-lysyl-D-alanyl-D-alanine | cytosol | 2.4.1.227 | peg_3624 | -
rxn03407: Undecaprenyl-diphospho-N-acetylmuramoyl-(N-acetylglucosamine)- | NH3 + ATP + Undecaprenyl-diphospho-N-acetylmuramoyl-(N-acetylglucosamine)-L-alanyl-gamma-D-glutamyl-L-lysyl-D-alanyl-D-alanine → Phosphate + Undecaprenyl-diphospho-N-acetylmuramoyl-(N-acetylglucosamine)-L-alanyl-D-isoglutaminyl-L-lysyl-D-alanyl-D-alanine + ADP + H+ | cytosol | 6.3.5.- | peg_310 | -
rxn03408: UDP-N-acetylglucosamine-N-acetylmuramyl-(pentapeptide)pyrophosphoryl-undecaprenol N-acetylglucosamine transferase | Undecaprenyl-diphospho-N-acetylmuramoyl-L-alanyl-D-glutamyl-meso-2-6-diaminopimeloyl-D-alanyl-D-alanine + UDP-N-acetylglucosamine ⇌ UDP + Undecaprenyl-diphospho-N-acetylmuramoyl--N-acetylglucosamine-L-ala-D-glu-meso-2-6-diaminopimeloyl-D-ala-D-ala | cytosol | 2.4.1.227 | peg_3624 | -